One subsystem of CS_bin_18_pep (JianfengLiu1/Biohydrogen_GEMs_iMeta), a genome-scale metabolic model of an organism or community that the file does not name: 3 reactions and 2 genes.
The model file names no subsystems; reactions are grouped by the subsystem or pathway that their identifiers have in BiGG, VMH, KEGG or MetaCyc, so a group may be only a fragment of its pathway.

reaction | equation | compartment | EC | gene rule | PMID
NAD synthase (nh3) | ATP + Deamino-NAD+ + Ammonium -> AMP + NAD+ + Diphosphate + H+ | cytosol | - | - | -
Phosphoglycolate phosphatase | 2-Phosphoglycolate + H2O -> Glycolate + Phosphate | cytosol | - | CS_bin_18_GM000853 | -
Tagatose-6-phosphate kinase | ATP + D-Tagatose 6-phosphate -> ADP + D-Tagatose 1,6-biphosphate + H+ | cytosol | - | CS_bin_18_GM002108 | -

Subsystem: Carbohydrate Metabolism